Thiamine metabolism in an organism or community that the file does not name
Subsystem of Aphanizomenon_flos-aquae_NIES-81_net_KBase_model (jackmeersman/ComputationalBiologyResearch), a genome-scale metabolic model of an organism or community that the file does not name. It holds 6 reactions and 7 genes.
The model file names no subsystems; reactions are grouped by the subsystem or pathway that their identifiers have in BiGG, VMH, KEGG or MetaCyc, so a group may be only a fragment of its pathway.

reaction | equation | compartment | EC | gene rule | PMID
rxn02484_c0: ATP:4-amino-5-hydroxymethyl-2-methylpyrimidine 5-phosphotransferase | ATP + Toxopyrimidine <-> ADP + H+ + 4-Amino-5-phosphomethyl-2-methylpyrimidine | cytosol_0 | 2.7.1.49 | kb|g.215706.CDS.1865 | -
rxn03108_c0: ATP:4-amino-2-methyl-5-phosphomethylpyrimidine phosphotransferase | ATP + H+ + 4-Amino-5-phosphomethyl-2-methylpyrimidine <-> ADP + 4-Amino-2-methyl-5-diphosphomethylpyrimidine | cytosol_0 | 2.7.4.7 | kb|g.215706.CDS.1865 | -
rxn02305_c0: 2 methyl 4 amino 5 hydroxymethylpyrimidine diphosphate 4 methyl 5 2 phosphoethyl thiazole 2 methyl 4 aminopyridine 5 methenyltransferase | 4-Methyl-5--2-phosphoethyl-thiazole + 4-Amino-2-methyl-5-diphosphomethylpyrimidine <-> PPi + Thiamine phosphate | cytosol_0 | 2.5.1.3 | kb|g.215706.CDS.5484 | -
rxn00438_c0: ATP:thiamin-phosphate phosphotransferase | ATP + H+ + Thiamine phosphate <-> ADP + TPP | cytosol_0 | 2.7.4.16 | kb|g.215706.CDS.4027 or kb|g.215706.CDS.4997 or kb|g.215706.CDS.5735 | -
rxn07295_c0: glycine oxidase | Glycine -> 3 H+ + Iminoglycine | cytosol_0 | 1.4.3.19 | kb|g.215706.CDS.3688 | -
rxn03909_c0: 1-Deoxy-D-xylulose-5-phosphate pyruvate-lyase (carboxylating) | Pyruvate + H+ + Glyceraldehyde3-phosphate -> CO2 + 1-deoxy-D-xylulose5-phosphate | cytosol_0 | 2.2.1.7 | kb|g.215706.CDS.5201 | -

Genes: kb|g.215706.CDS.5484, kb|g.215706.CDS.1865, kb|g.215706.CDS.3688, kb|g.215706.CDS.5201, kb|g.215706.CDS.4027, kb|g.215706.CDS.4997, kb|g.215706.CDS.5735